One subsystem of Lactobacillus paracasei strain DSM 20207 (Tjmoutinho/Lactobacillus), a genome-scale metabolic model of Lacticaseibacillus paracasei: 10 reactions and 9 genes.
The model file names no subsystems; reactions are grouped by the subsystem or pathway that their identifiers have in BiGG, VMH, KEGG or MetaCyc, so a group may be only a fragment of its pathway.

1. sn-Glycero-3-phosphocholine glycerophosphohydrolase, EC 3.1.4.2, 3.1.4.46
   H2O + Glycerophosphocholine => H+ + Glycerol-3-phosphate + Choline  (cytosol)
   Genes: 1597_._16_._peg_._2297 or 1597_._16_._peg_._350 or 1597_._16_._peg_._690

2. sn-Glycerol-3-phosphate:NADP+ 2-oxidoreductase, EC 1.1.1.94
   NADP + Glycerol-3-phosphate <=> NADPH + H+ + Glycerone-phosphate  (cytosol)
   Genes: 1597_._16_._peg_._1061 or 1597_._16_._peg_._1061

3. sn-Glycerol-3-phosphate:NAD+ 2-oxidoreductase, EC 1.1.1.8, 1.1.1.94
   NAD + Glycerol-3-phosphate <=> NADH + H+ + Glycerone-phosphate  (cytosol)
   Genes: 1597_._16_._peg_._1061 or 1597_._16_._peg_._1061

4. Acyl-CoA:glycerone-phosphate O-acyltransferase, EC 2.3.1.42
   Glycerone-phosphate + Acyl-CoA <=> CoA + Acylglycerone phosphate  (cytosol)
   Genes: 1597_._16_._peg_._2583

5. sn-Glycerol-3-phosphate:(acceptor) 2-oxidoreductase, EC 1.1.5.3, 1.1.99.5
   FAD + H+ + Glycerol-3-phosphate <=> Glycerone-phosphate + FADH2  (cytosol)
   Genes: 1597_._16_._peg_._3042

6. sn-Glycero-3-phosphoethanolamine glycerophosphohydrolase, EC 3.1.4.2, 3.1.4.46
   H2O + Glycerophosphoethanolamine <=> H+ + Glycerol-3-phosphate + Aminoethanol  (cytosol)
   Genes: 1597_._16_._peg_._2297 or 1597_._16_._peg_._350 or 1597_._16_._peg_._690

7. CTP:sn-glycerol-3-phosphate cytidylyltransferase, EC 2.7.7.39
   CTP + Glycerol-3-phosphate => PPi + CDPglycerol  (cytosol)

8. ethanolamine ammonia-lyase (acetaldehyde-forming), EC 4.3.1.7
   Aminoethanol <=> NH3 + Acetaldehyde  (cytosol)
   Genes: 1597_._16_._peg_._2665

9. ATP:choline phosphotransferase, EC 2.7.1.32
   ATP + Choline <=> ADP + H+ + Phosphocholine  (cytosol)
   Genes: 1597_._16_._peg_._52

10. CTP:ethanolamine-phosphate cytidylyltransferase, EC 2.7.7.14
   CTP + Phosphoethanolamine <=> PPi + CDPethanolamine  (cytosol)
   Genes: 1597_._16_._peg_._398

Genes: 1597_._16_._peg_._2665, 1597_._16_._peg_._1061, 1597_._16_._peg_._2297, 1597_._16_._peg_._350, 1597_._16_._peg_._690, 1597_._16_._peg_._398, 1597_._16_._peg_._52, 1597_._16_._peg_._2583, 1597_._16_._peg_._3042

Subsystem: Glycerophospholipid metabolism